Metabolic pathways - Acidovorax carolinensis NA3 (part 1 of 8)
KEGG pathway acin01100
Organism: Acidovorax carolinensis NA3 (Prokaryotes > Bacteria > Betaproteobacteria > Acidovorax)
Derived from the reference map by orthology, which does not show that the pathway is active here.
Class: Pathway map

[Fatty acid biosynthesis, elongation (module M00083, complete in this genome)]
Step 1: Acetyl-[acyl-carrier protein] + Malonyl-[acyl-carrier protein] <=> Acetoacetyl-[acp]. Acetyl-[acyl-carrier protein] + Malonyl-[acyl-carrier protein] <=> Acetoacetyl-[acp] + CO2 + Acyl-carrier protein (R04355, EC 2.3.1.179, 2.3.1.41). Catalysed by 3-oxoacyl-[acyl-carrier-protein] synthase I: CBP34_02470; 3-oxoacyl-[acyl-carrier-protein] synthase II: CBP34_14390.
Step 2: Acetoacetyl-[acp] <=> (3R)-3-Hydroxybutanoyl-[acyl-carrier protein]. (3R)-3-Hydroxybutanoyl-[acyl-carrier protein] + NADP+ <=> Acetoacetyl-[acp] + NADPH + H+ (R04533, EC 1.1.1.100). Catalysed by 3-oxoacyl-[acyl-carrier protein] reductase: CBP34_03840, fabG (CBP34_12530), fabG (CBP34_14400), CBP34_17100, CBP34_18485.
Step 3: (3R)-3-Hydroxybutanoyl-[acyl-carrier protein] <=> But-2-enoyl-[acyl-carrier protein]. (3R)-3-Hydroxybutanoyl-[acyl-carrier protein] <=> But-2-enoyl-[acyl-carrier protein] + H2O (R04428, EC 4.2.1.59). Catalysed by 3-hydroxyacyl-[acyl-carrier protein] dehydratase / trans-2-decenoyl-[acyl-carrier protein] isomerase: CBP34_02465; 3-hydroxyacyl-[acyl-carrier-protein] dehydratase: CBP34_12855.
Step 4: But-2-enoyl-[acyl-carrier protein] <=> Butyryl-[acp]. Butyryl-[acp] + NAD+ <=> But-2-enoyl-[acyl-carrier protein] + NADH + H+ (R04429, EC 1.3.1.9). Catalysed by enoyl-[acyl-carrier protein] reductase I: CBP34_11225. Alternatively: Butyryl-[acp] + NADP+ <=> But-2-enoyl-[acyl-carrier protein] + NADPH + H+ (R04430, EC 1.3.1.10). Catalysed by enoyl-[acyl-carrier protein] reductase I: CBP34_11225.
Step 5: Butyryl-[acp] + Malonyl-[acyl-carrier protein] <=> 3-Oxohexanoyl-[acp]. Butyryl-[acp] + Malonyl-[acyl-carrier protein] <=> 3-Oxohexanoyl-[acp] + CO2 + Acyl-carrier protein (R04952, EC 2.3.1.179, 2.3.1.41). Catalysed by 3-oxoacyl-[acyl-carrier-protein] synthase I: CBP34_02470; 3-oxoacyl-[acyl-carrier-protein] synthase II: CBP34_14390.
Step 6: 3-Oxohexanoyl-[acp] <=> (3R)-3-Hydroxyhexanoyl-[acyl-carrier protein]. (3R)-3-Hydroxyhexanoyl-[acyl-carrier protein] + NADP+ <=> 3-Oxohexanoyl-[acp] + NADPH + H+ (R04953, EC 1.1.1.100). Catalysed by 3-oxoacyl-[acyl-carrier protein] reductase: CBP34_03840, fabG, CBP34_17100, CBP34_18485.
Step 7: (3R)-3-Hydroxyhexanoyl-[acyl-carrier protein] <=> trans-Hex-2-enoyl-[acp]. (3R)-3-Hydroxyhexanoyl-[acyl-carrier protein] <=> trans-Hex-2-enoyl-[acp] + H2O (R04954, EC 4.2.1.59). Catalysed by 3-hydroxyacyl-[acyl-carrier protein] dehydratase / trans-2-decenoyl-[acyl-carrier protein] isomerase: CBP34_02465; 3-hydroxyacyl-[acyl-carrier-protein] dehydratase: CBP34_12855.
Step 8: trans-Hex-2-enoyl-[acp] <=> Hexanoyl-[acp]. Hexanoyl-[acp] + NAD+ <=> trans-Hex-2-enoyl-[acp] + NADH + H+ (R04955, EC 1.3.1.9). Catalysed by enoyl-[acyl-carrier protein] reductase I: CBP34_11225. Alternatively: Hexanoyl-[acp] + NADP+ <=> trans-Hex-2-enoyl-[acp] + NADPH + H+ (R04956, EC 1.3.1.10). Catalysed by enoyl-[acyl-carrier protein] reductase I: CBP34_11225.
Step 9: Hexanoyl-[acp] + Malonyl-[acyl-carrier protein] <=> 3-Oxooctanoyl-[acp]. Hexanoyl-[acp] + Malonyl-[acyl-carrier protein] <=> 3-Oxooctanoyl-[acp] + CO2 + Acyl-carrier protein (R04957, EC 2.3.1.179, 2.3.1.41). Catalysed by 3-oxoacyl-[acyl-carrier-protein] synthase I: CBP34_02470; 3-oxoacyl-[acyl-carrier-protein] synthase II: CBP34_14390.
Step 10: 3-Oxooctanoyl-[acp] <=> (3R)-3-Hydroxyoctanoyl-[acyl-carrier protein]. (3R)-3-Hydroxyoctanoyl-[acyl-carrier protein] + NADP+ <=> 3-Oxooctanoyl-[acp] + NADPH + H+ (R04536, EC 1.1.1.100). Catalysed by 3-oxoacyl-[acyl-carrier protein] reductase: CBP34_03840, fabG, CBP34_17100, CBP34_18485.
Step 11: (3R)-3-Hydroxyoctanoyl-[acyl-carrier protein] <=> trans-Oct-2-enoyl-[acp]. (3R)-3-Hydroxyoctanoyl-[acyl-carrier protein] <=> trans-Oct-2-enoyl-[acp] + H2O (R04537, EC 4.2.1.59). Catalysed by 3-hydroxyacyl-[acyl-carrier protein] dehydratase / trans-2-decenoyl-[acyl-carrier protein] isomerase: CBP34_02465; 3-hydroxyacyl-[acyl-carrier-protein] dehydratase: CBP34_12855.
Step 12: trans-Oct-2-enoyl-[acp] <=> Octanoyl-[acp]. Octanoyl-[acp] + NAD+ <=> trans-Oct-2-enoyl-[acp] + NADH + H+ (R04958, EC 1.3.1.9). Catalysed by enoyl-[acyl-carrier protein] reductase I: CBP34_11225. Alternatively: Octanoyl-[acp] + NADP+ <=> trans-Oct-2-enoyl-[acp] + NADPH + H+ (R04959, EC 1.3.1.10). Catalysed by enoyl-[acyl-carrier protein] reductase I: CBP34_11225.
Step 13: Octanoyl-[acp] + Malonyl-[acyl-carrier protein] <=> 3-Oxodecanoyl-[acp]. Octanoyl-[acp] + Malonyl-[acyl-carrier protein] <=> 3-Oxodecanoyl-[acp] + CO2 + Acyl-carrier protein (R04960, EC 2.3.1.179, 2.3.1.41). Catalysed by 3-oxoacyl-[acyl-carrier-protein] synthase I: CBP34_02470; 3-oxoacyl-[acyl-carrier-protein] synthase II: CBP34_14390.
Step 14: 3-Oxodecanoyl-[acp] <=> (3R)-3-Hydroxydecanoyl-[acyl-carrier protein]. (3R)-3-Hydroxydecanoyl-[acyl-carrier protein] + NADP+ <=> 3-Oxodecanoyl-[acp] + NADPH (R04534, EC 1.1.1.100). Catalysed by 3-oxoacyl-[acyl-carrier protein] reductase: CBP34_03840, fabG, CBP34_17100, CBP34_18485.
Step 15: (3R)-3-Hydroxydecanoyl-[acyl-carrier protein] <=> trans-Dec-2-enoyl-[acp]. (3R)-3-Hydroxydecanoyl-[acyl-carrier protein] <=> trans-Dec-2-enoyl-[acp] + H2O (R04535, EC 4.2.1.59). Catalysed by 3-hydroxyacyl-[acyl-carrier protein] dehydratase / trans-2-decenoyl-[acyl-carrier protein] isomerase: CBP34_02465; 3-hydroxyacyl-[acyl-carrier-protein] dehydratase: CBP34_12855.
Step 16: trans-Dec-2-enoyl-[acp] <=> Decanoyl-[acp]. Decanoyl-[acp] + NAD+ <=> trans-Dec-2-enoyl-[acp] + NADH + H+ (R04961, EC 1.3.1.9). Catalysed by enoyl-[acyl-carrier protein] reductase I: CBP34_11225. Alternatively: Decanoyl-[acp] + NADP+ <=> trans-Dec-2-enoyl-[acp] + NADPH + H+ (R04962, EC 1.3.1.10). Catalysed by enoyl-[acyl-carrier protein] reductase I: CBP34_11225.
Step 17: Decanoyl-[acp] + Malonyl-[acyl-carrier protein] <=> 3-Oxododecanoyl-[acp]. Decanoyl-[acp] + Malonyl-[acyl-carrier protein] <=> 3-Oxododecanoyl-[acp] + CO2 + Acyl-carrier protein (R04963, EC 2.3.1.179, 2.3.1.41). Catalysed by 3-oxoacyl-[acyl-carrier-protein] synthase I: CBP34_02470; 3-oxoacyl-[acyl-carrier-protein] synthase II: CBP34_14390.
Step 18: 3-Oxododecanoyl-[acp] <=> (3R)-3-Hydroxydodecanoyl-[acyl-carrier protein]. (3R)-3-Hydroxydodecanoyl-[acyl-carrier protein] + NADP+ <=> 3-Oxododecanoyl-[acp] + NADPH + H+ (R04964, EC 1.1.1.100). Catalysed by 3-oxoacyl-[acyl-carrier protein] reductase: CBP34_03840, fabG, CBP34_17100, CBP34_18485.
Step 19: (3R)-3-Hydroxydodecanoyl-[acyl-carrier protein] <=> trans-Dodec-2-enoyl-[acp]. (3R)-3-Hydroxydodecanoyl-[acyl-carrier protein] <=> trans-Dodec-2-enoyl-[acp] + H2O (R04965, EC 4.2.1.59). Catalysed by 3-hydroxyacyl-[acyl-carrier protein] dehydratase / trans-2-decenoyl-[acyl-carrier protein] isomerase: CBP34_02465; 3-hydroxyacyl-[acyl-carrier-protein] dehydratase: CBP34_12855.
Step 20: trans-Dodec-2-enoyl-[acp] <=> Dodecanoyl-[acyl-carrier protein]. Dodecanoyl-[acyl-carrier protein] + NAD+ <=> trans-Dodec-2-enoyl-[acp] + NADH + H+ (R04724, EC 1.3.1.9). Catalysed by enoyl-[acyl-carrier protein] reductase I: CBP34_11225. Alternatively: Dodecanoyl-[acyl-carrier protein] + NADP+ <=> trans-Dodec-2-enoyl-[acp] + NADPH + H+ (R04725, EC 1.3.1.10). Catalysed by enoyl-[acyl-carrier protein] reductase I: CBP34_11225.
Step 21: Dodecanoyl-[acyl-carrier protein] + Malonyl-[acyl-carrier protein] <=> 3-Oxotetradecanoyl-[acp]. Dodecanoyl-[acyl-carrier protein] + Malonyl-[acyl-carrier protein] <=> 3-Oxotetradecanoyl-[acp] + CO2 + Acyl-carrier protein (R04726, EC 2.3.1.179, 2.3.1.41). Catalysed by 3-oxoacyl-[acyl-carrier-protein] synthase I: CBP34_02470; 3-oxoacyl-[acyl-carrier-protein] synthase II: CBP34_14390.
Step 22: 3-Oxotetradecanoyl-[acp] <=> (3R)-3-Hydroxytetradecanoyl-[acyl-carrier protein]. (3R)-3-Hydroxytetradecanoyl-[acyl-carrier protein] + NADP+ <=> 3-Oxotetradecanoyl-[acp] + NADPH + H+ (R04566, EC 1.1.1.100). Catalysed by 3-oxoacyl-[acyl-carrier protein] reductase: CBP34_03840, fabG, CBP34_17100, CBP34_18485.
Step 23: (3R)-3-Hydroxytetradecanoyl-[acyl-carrier protein] <=> trans-Tetradec-2-enoyl-[acp]. (3R)-3-Hydroxytetradecanoyl-[acyl-carrier protein] <=> trans-Tetradec-2-enoyl-[acp] + H2O (R04568, EC 4.2.1.59). Catalysed by 3-hydroxyacyl-[acyl-carrier protein] dehydratase / trans-2-decenoyl-[acyl-carrier protein] isomerase: CBP34_02465; 3-hydroxyacyl-[acyl-carrier-protein] dehydratase: CBP34_12855.
Step 24: trans-Tetradec-2-enoyl-[acp] <=> Tetradecanoyl-[acp]. Tetradecanoyl-[acp] + NAD+ <=> trans-Tetradec-2-enoyl-[acp] + NADH + H+ (R04966, EC 1.3.1.9). Catalysed by enoyl-[acyl-carrier protein] reductase I: CBP34_11225. Alternatively: Tetradecanoyl-[acp] + NADP+ <=> trans-Tetradec-2-enoyl-[acp] + NADPH + H+ (R04967, EC 1.3.1.10). Catalysed by enoyl-[acyl-carrier protein] reductase I: CBP34_11225.
Step 25: Tetradecanoyl-[acp] + Malonyl-[acyl-carrier protein] <=> 3-Oxohexadecanoyl-[acp]. Tetradecanoyl-[acp] + Malonyl-[acyl-carrier protein] <=> 3-Oxohexadecanoyl-[acp] + CO2 + Acyl-carrier protein (R04968, EC 2.3.1.179, 2.3.1.41). Catalysed by 3-oxoacyl-[acyl-carrier-protein] synthase I: CBP34_02470; 3-oxoacyl-[acyl-carrier-protein] synthase II: CBP34_14390.
Step 26: 3-Oxohexadecanoyl-[acp] <=> (3R)-3-Hydroxypalmitoyl-[acyl-carrier protein]. (3R)-3-Hydroxypalmitoyl-[acyl-carrier protein] + NADP+ <=> 3-Oxohexadecanoyl-[acp] + NADPH + H+ (R04543, EC 1.1.1.100). Catalysed by 3-oxoacyl-[acyl-carrier protein] reductase: CBP34_03840, fabG, CBP34_17100, CBP34_18485.
Step 27: (3R)-3-Hydroxypalmitoyl-[acyl-carrier protein] <=> trans-Hexadec-2-enoyl-[acp]. (3R)-3-Hydroxypalmitoyl-[acyl-carrier protein] <=> trans-Hexadec-2-enoyl-[acp] + H2O (R04544, EC 4.2.1.59). Catalysed by 3-hydroxyacyl-[acyl-carrier protein] dehydratase / trans-2-decenoyl-[acyl-carrier protein] isomerase: CBP34_02465; 3-hydroxyacyl-[acyl-carrier-protein] dehydratase: CBP34_12855.
Step 28: trans-Hexadec-2-enoyl-[acp] <=> Hexadecanoyl-[acp]. Hexadecanoyl-[acp] + NAD+ <=> trans-Hexadec-2-enoyl-[acp] + NADH + H+ (R04969, EC 1.3.1.9). Catalysed by enoyl-[acyl-carrier protein] reductase I: CBP34_11225. Alternatively: Hexadecanoyl-[acp] + NADP+ <=> trans-Hexadec-2-enoyl-[acp] + NADPH + H+ (R04970, EC 1.3.1.10). Catalysed by enoyl-[acyl-carrier protein] reductase I: CBP34_11225.

[beta-Oxidation (module M00087, complete in this genome)]
Step 1: Palmitoyl-CoA <=> trans-Hexadec-2-enoyl-CoA. Palmitoyl-CoA + FAD <=> trans-Hexadec-2-enoyl-CoA + FADH2 (R01279, EC 1.3.8.7, 1.3.8.8). Catalysed by acyl-CoA dehydrogenase: CBP34_00345, CBP34_00620, CBP34_07995, CBP34_08510, CBP34_17040, CBP34_17425; long-chain-acyl-CoA dehydrogenase: CBP34_00115, CBP34_00705.
Step 2: trans-Hexadec-2-enoyl-CoA <=> (S)-3-Hydroxyhexadecanoyl-CoA. (S)-3-Hydroxyhexadecanoyl-CoA <=> trans-Hexadec-2-enoyl-CoA + H2O (R04738, EC 4.2.1.17). Catalysed by enoyl-CoA hydratase: CBP34_03565.
Step 3: (S)-3-Hydroxyhexadecanoyl-CoA <=> 3-Oxopalmitoyl-CoA. (S)-3-Hydroxyhexadecanoyl-CoA + NAD+ <=> 3-Oxopalmitoyl-CoA + NADH + H+ (R04737, EC 1.1.1.35). Catalysed by 3-hydroxyacyl-CoA dehydrogenase: CBP34_02695, CBP34_08340.
Step 4: 3-Oxopalmitoyl-CoA <=> Tetradecanoyl-CoA + Acetyl-CoA. Tetradecanoyl-CoA + Acetyl-CoA <=> CoA + 3-Oxopalmitoyl-CoA (R03991, EC 2.3.1.16). Catalysed by acetyl-CoA acyltransferase: CBP34_00695, CBP34_02705.
Step 5: Tetradecanoyl-CoA <=> trans-Tetradec-2-enoyl-CoA. Tetradecanoyl-CoA + FAD <=> trans-Tetradec-2-enoyl-CoA + FADH2 (R03990, EC 1.3.8.7, 1.3.8.8). Catalysed by acyl-CoA dehydrogenase: CBP34_00345, CBP34_00620, CBP34_07995, CBP34_08510, CBP34_17040, CBP34_17425; long-chain-acyl-CoA dehydrogenase: CBP34_00115, CBP34_00705.
Step 6: trans-Tetradec-2-enoyl-CoA <=> (S)-3-Hydroxytetradecanoyl-CoA. (S)-3-Hydroxytetradecanoyl-CoA <=> trans-Tetradec-2-enoyl-CoA + H2O (R04740, EC 4.2.1.17). Catalysed by enoyl-CoA hydratase: CBP34_03565.
Step 7: (S)-3-Hydroxytetradecanoyl-CoA <=> 3-Oxotetradecanoyl-CoA. (S)-3-Hydroxytetradecanoyl-CoA + NAD+ <=> 3-Oxotetradecanoyl-CoA + NADH (R04739, EC 1.1.1.35). Catalysed by 3-hydroxyacyl-CoA dehydrogenase: CBP34_02695, CBP34_08340.
Step 8: 3-Oxotetradecanoyl-CoA <=> Lauroyl-CoA + Acetyl-CoA. Lauroyl-CoA + Acetyl-CoA <=> CoA + 3-Oxotetradecanoyl-CoA (R03858, EC 2.3.1.16). Catalysed by acetyl-CoA acyltransferase: CBP34_00695, CBP34_02705.
Step 9: Lauroyl-CoA <=> 2-trans-Dodecenoyl-CoA. Lauroyl-CoA + FAD <=> 2-trans-Dodecenoyl-CoA + FADH2 (R03857, EC 1.3.8.7, 1.3.8.8). Catalysed by acyl-CoA dehydrogenase: CBP34_00345, CBP34_00620, CBP34_07995, CBP34_08510, CBP34_17040, CBP34_17425; long-chain-acyl-CoA dehydrogenase: CBP34_00115, CBP34_00705.
Step 10: 2-trans-Dodecenoyl-CoA <=> (S)-3-Hydroxydodecanoyl-CoA. (S)-3-Hydroxydodecanoyl-CoA <=> 2-trans-Dodecenoyl-CoA + H2O (R04170, EC 4.2.1.17). Catalysed by enoyl-CoA hydratase: CBP34_03565.
Step 11: (S)-3-Hydroxydodecanoyl-CoA <=> 3-Oxododecanoyl-CoA. (S)-3-Hydroxydodecanoyl-CoA + NAD+ <=> 3-Oxododecanoyl-CoA + NADH + H+ (R04741, EC 1.1.1.35). Catalysed by 3-hydroxyacyl-CoA dehydrogenase: CBP34_02695, CBP34_08340.
Step 12: 3-Oxododecanoyl-CoA <=> Decanoyl-CoA + Acetyl-CoA. Decanoyl-CoA + Acetyl-CoA <=> CoA + 3-Oxododecanoyl-CoA (R04742, EC 2.3.1.16). Catalysed by acetyl-CoA acyltransferase: CBP34_00695, CBP34_02705.
Step 13: Decanoyl-CoA <=> trans-Dec-2-enoyl-CoA. Decanoyl-CoA + FAD <=> trans-Dec-2-enoyl-CoA + FADH2 (R04754, EC 1.3.8.7, 1.3.8.8). Catalysed by acyl-CoA dehydrogenase: CBP34_00345, CBP34_00620, CBP34_07995, CBP34_08510, CBP34_17040, CBP34_17425; long-chain-acyl-CoA dehydrogenase: CBP34_00115, CBP34_00705.
Step 14: trans-Dec-2-enoyl-CoA <=> (S)-Hydroxydecanoyl-CoA. (S)-Hydroxydecanoyl-CoA <=> trans-Dec-2-enoyl-CoA + H2O (R04744, EC 4.2.1.17). Catalysed by enoyl-CoA hydratase: CBP34_03565.
Step 15: (S)-Hydroxydecanoyl-CoA <=> 3-Oxodecanoyl-CoA. (S)-Hydroxydecanoyl-CoA + NAD+ <=> 3-Oxodecanoyl-CoA + NADH + H+ (R04743, EC 1.1.1.35). Catalysed by 3-hydroxyacyl-CoA dehydrogenase: CBP34_02695, CBP34_08340.
Step 16: 3-Oxodecanoyl-CoA <=> Octanoyl-CoA + Acetyl-CoA. Octanoyl-CoA + Acetyl-CoA <=> CoA + 3-Oxodecanoyl-CoA (R03778, EC 2.3.1.16). Catalysed by acetyl-CoA acyltransferase: CBP34_00695, CBP34_02705.
Step 17: Octanoyl-CoA <=> trans-Oct-2-enoyl-CoA. Octanoyl-CoA + FAD <=> trans-Oct-2-enoyl-CoA + FADH2 (R03777, EC 1.3.8.7, 1.3.8.8). Catalysed by acyl-CoA dehydrogenase: CBP34_00345, CBP34_00620, CBP34_07995, CBP34_08510, CBP34_17040, CBP34_17425; long-chain-acyl-CoA dehydrogenase: CBP34_00115, CBP34_00705.
Step 18: trans-Oct-2-enoyl-CoA <=> (S)-3-Hydroxyoctanoyl-CoA. (S)-3-Hydroxyoctanoyl-CoA <=> trans-Oct-2-enoyl-CoA + H2O (R04746, EC 4.2.1.17). Catalysed by enoyl-CoA hydratase: CBP34_03565.
Step 19: (S)-3-Hydroxyoctanoyl-CoA <=> 3-Oxooctanoyl-CoA. (S)-3-Hydroxyoctanoyl-CoA + NAD+ <=> 3-Oxooctanoyl-CoA + NADH + H+ (R04745, EC 1.1.1.35). Catalysed by 3-hydroxyacyl-CoA dehydrogenase: CBP34_02695, CBP34_08340.
Step 20: 3-Oxooctanoyl-CoA <=> Hexanoyl-CoA + Acetyl-CoA. Hexanoyl-CoA + Acetyl-CoA <=> CoA + 3-Oxooctanoyl-CoA (R04747, EC 2.3.1.16). Catalysed by acetyl-CoA acyltransferase: CBP34_00695, CBP34_02705.
Step 21: Hexanoyl-CoA <=> trans-Hex-2-enoyl-CoA. Hexanoyl-CoA + FAD <=> trans-Hex-2-enoyl-CoA + FADH2 (R04751, EC 1.3.8.1, 1.3.8.7, 1.3.8.8). Catalysed by butyryl-CoA dehydrogenase: CBP34_16620; acyl-CoA dehydrogenase: CBP34_00345, CBP34_00620, CBP34_07995, CBP34_08510, CBP34_17040, CBP34_17425; long-chain-acyl-CoA dehydrogenase: CBP34_00115, CBP34_00705.
Step 22: trans-Hex-2-enoyl-CoA <=> (S)-Hydroxyhexanoyl-CoA. (S)-Hydroxyhexanoyl-CoA <=> trans-Hex-2-enoyl-CoA + H2O (R04749, EC 4.2.1.17). Catalysed by enoyl-CoA hydratase: CBP34_03565.
Step 23: (S)-Hydroxyhexanoyl-CoA <=> 3-Oxohexanoyl-CoA. (S)-Hydroxyhexanoyl-CoA + NAD+ <=> 3-Oxohexanoyl-CoA + NADH + H+ (R04748, EC 1.1.1.35). Catalysed by 3-hydroxyacyl-CoA dehydrogenase: CBP34_02695, CBP34_08340.
Step 24: 3-Oxohexanoyl-CoA <=> Butanoyl-CoA + Acetyl-CoA. Acetyl-CoA + Butanoyl-CoA <=> CoA + 3-Oxohexanoyl-CoA (R01177, EC 2.3.1.16, 2.3.1.9). Catalysed by acetyl-CoA C-acetyltransferase: CBP34_00120, CBP34_00590, CBP34_08345, CBP34_10480, CBP34_16630; acetyl-CoA acyltransferase: CBP34_00695, CBP34_02705.
Step 25: Butanoyl-CoA <=> Crotonoyl-CoA. Butanoyl-CoA + FAD <=> FADH2 + Crotonoyl-CoA (R01175, EC 1.3.8.1, 1.3.8.7). Catalysed by butyryl-CoA dehydrogenase: CBP34_16620; acyl-CoA dehydrogenase: CBP34_00345, CBP34_00620, CBP34_07995, CBP34_08510, CBP34_17040, CBP34_17425.
Step 26: Crotonoyl-CoA <=> (S)-3-Hydroxybutanoyl-CoA. (S)-3-Hydroxybutanoyl-CoA <=> Crotonoyl-CoA + H2O (R03026, EC 4.2.1.150, 4.2.1.17). Catalysed by enoyl-CoA hydratase: CBP34_03565; short-chain-enoyl-CoA hydratase: CBP34_07990.
Step 27: (S)-3-Hydroxybutanoyl-CoA <=> Acetoacetyl-CoA. (S)-3-Hydroxybutanoyl-CoA + NAD+ <=> Acetoacetyl-CoA + NADH + H+ (R01975, EC 1.1.1.35). Catalysed by 3-hydroxyacyl-CoA dehydrogenase: CBP34_02695, CBP34_08340.
Step 28: Acetoacetyl-CoA <=> Acetyl-CoA. 2 Acetyl-CoA <=> CoA + Acetoacetyl-CoA (R00238, EC 2.3.1.16, 2.3.1.9). Catalysed by acetyl-CoA C-acetyltransferase: CBP34_00120, CBP34_00590, CBP34_08345, CBP34_10480, CBP34_16630; acetyl-CoA acyltransferase: CBP34_00695, CBP34_02705.

[Catechol meta-cleavage, catechol => acetyl-CoA / 4-methylcatechol => propanoyl-CoA (module M00569, complete in this genome)]
Step 1: Catechol <=> 2-Hydroxymuconate semialdehyde. Catechol + Oxygen <=> 2-Hydroxymuconate semialdehyde (R00816, EC 1.13.11.2). Catalysed by catechol 2,3-dioxygenase: CBP34_01080.
Step 2: 2-Hydroxymuconate semialdehyde <=> 2-Hydroxymuconate. 2-Hydroxymuconate semialdehyde + NAD+ + H2O <=> 2-Hydroxymuconate + NADH + H+ (R02762, EC 1.2.1.85). Catalysed by aminomuconate-semialdehyde/2-hydroxymuconate-6-semialdehyde dehydrogenase: CBP34_01100.
Step 3: 2-Hydroxymuconate <=> gamma-Oxalocrotonate (R03966, EC 5.3.2.6). Catalysed by 4-oxalocrotonate tautomerase: CBP34_01135, CBP34_18100.
Step 4: gamma-Oxalocrotonate <=> 2-Hydroxy-2,4-pentadienoate. gamma-Oxalocrotonate <=> 2-Hydroxy-2,4-pentadienoate + CO2 (R02602, EC 4.1.1.77). Catalysed by 2-oxo-3-hexenedioate decarboxylase: CBP34_01125.
- Alternative to steps 2-4: 2-Hydroxymuconate semialdehyde <=> 2-Hydroxy-2,4-pentadienoate. 2-Hydroxy-2,4-pentadienoate + Formate <=> 2-Hydroxymuconate semialdehyde + H2O (R02604, EC 3.7.1.9). Catalysed by 2-hydroxymuconate-semialdehyde hydrolase: CBP34_01105, CBP34_05305.
Step 5: 2-Hydroxy-2,4-pentadienoate <=> 4-Hydroxy-2-oxopentanoate. 2-Hydroxy-2,4-pentadienoate + H2O <=> 4-Hydroxy-2-oxopentanoate (R02601, EC 4.2.1.80). Catalysed by 2-keto-4-pentenoate hydratase: CBP34_05265, CBP34_08430, CBP34_09990; 2-oxopent-4-enoate/cis-2-oxohex-4-enoate hydratase: CBP34_01110.
Step 6: 4-Hydroxy-2-oxopentanoate <=> Pyruvate + Acetaldehyde. Acetaldehyde + Pyruvate <=> 4-Hydroxy-2-oxopentanoate (R00750, EC 4.1.3.39). Catalysed by 4-hydroxy 2-oxovalerate aldolase: CBP34_05255, CBP34_10005; 4-hydroxy-2-oxovalerate/4-hydroxy-2-oxohexanoate aldolase: CBP34_01120.
Step 7: Acetaldehyde <=> Acetyl-CoA. Acetaldehyde + CoA + NAD+ <=> Acetyl-CoA + NADH + H+ (R00228, EC 1.2.1.10). Catalysed by acetaldehyde dehydrogenase: CBP34_05260, CBP34_10000; acetaldehyde/propanal dehydrogenase: CBP34_01115.
Step 8: New starting compound: 4-Methylcatechol <=> 2-Hydroxy-5-methyl-cis,cis-muconic semialdehyde. 4-Methylcatechol + Oxygen <=> 2-Hydroxy-5-methyl-cis,cis-muconic semialdehyde (R05295, EC 1.13.11.2). Catalysed by catechol 2,3-dioxygenase: CBP34_01080.
Step 9: 2-Hydroxy-5-methyl-cis,cis-muconic semialdehyde <=> 2-Hydroxy-5-methyl-cis,cis-muconate. 2-Hydroxy-5-methyl-cis,cis-muconic semialdehyde + NAD+ + H2O <=> 2-Hydroxy-5-methyl-cis,cis-muconate + NADH + H+ (R05353, EC 1.2.1.85). Catalysed by aminomuconate-semialdehyde/2-hydroxymuconate-6-semialdehyde dehydrogenase: CBP34_01100.
Step 10: 2-Hydroxy-5-methyl-cis,cis-muconate <=> 2-Oxo-5-methyl-cis-muconate (R05389, EC 5.3.2.6). Catalysed by 4-oxalocrotonate tautomerase: CBP34_01135, CBP34_18100.
Step 11: 2-Oxo-5-methyl-cis-muconate <=> 2-Hydroxy-cis-hex-2,4-dienoate. 2-Oxo-5-methyl-cis-muconate <=> 2-Hydroxy-cis-hex-2,4-dienoate + CO2 (R05374, EC 4.1.1.77). Catalysed by 2-oxo-3-hexenedioate decarboxylase: CBP34_01125.
- Alternative to steps 9-11: 2-Hydroxy-5-methyl-cis,cis-muconic semialdehyde <=> 2-Hydroxy-cis-hex-2,4-dienoate. 2-Hydroxy-5-methyl-cis,cis-muconic semialdehyde + H2O <=> Formate + 2-Hydroxy-cis-hex-2,4-dienoate (R05865, EC 3.7.1.9). Catalysed by 2-hydroxymuconate-semialdehyde hydrolase: CBP34_01105, CBP34_05305.
Step 12: 2-Hydroxy-cis-hex-2,4-dienoate <=> 4-Hydroxy-2-oxohexanoic acid. 2-Hydroxy-cis-hex-2,4-dienoate + H2O <=> 4-Hydroxy-2-oxohexanoic acid (R05864, EC 4.2.1.132). Catalysed by 2-oxopent-4-enoate/cis-2-oxohex-4-enoate hydratase: CBP34_01110.
Step 13: 4-Hydroxy-2-oxohexanoic acid <=> Pyruvate + Propanal. Propanal + Pyruvate <=> 4-Hydroxy-2-oxohexanoic acid (R05298, EC 4.1.3.43). Catalysed by 4-hydroxy-2-oxovalerate/4-hydroxy-2-oxohexanoate aldolase: CBP34_01120.
Step 14: Propanal <=> Propanoyl-CoA. Propanal + NAD+ + CoA <=> Propanoyl-CoA + NADH + H+ (R09097, EC 1.2.1.87). Catalysed by acetaldehyde/propanal dehydrogenase: CBP34_01115.

[Tetrahydrofolate biosynthesis, GTP => THF (module M00126, complete in this genome)]
Step 1: GTP <=> Formamidopyrimidine nucleoside triphosphate. GTP + H2O <=> Formamidopyrimidine nucleoside triphosphate (R00428, EC 3.5.4.16). Catalysed by GTP cyclohydrolase IA: CBP34_15625.
Step 2: Formamidopyrimidine nucleoside triphosphate <=> 2,5-Diaminopyrimidine nucleoside triphosphate. Formamidopyrimidine nucleoside triphosphate + H2O <=> 2,5-Diaminopyrimidine nucleoside triphosphate + Formate (R05046, EC 3.5.4.16). Catalysed by GTP cyclohydrolase IA: CBP34_15625.
Step 3: 2,5-Diaminopyrimidine nucleoside triphosphate <=> 2,5-Diamino-6-(5'-triphosphoryl-3',4'-trihydroxy-2'-oxopentyl)-amino-4-oxopyrimidine (R05048, EC 3.5.4.16). Catalysed by GTP cyclohydrolase IA: CBP34_15625.
Step 4: 2,5-Diamino-6-(5'-triphosphoryl-3',4'-trihydroxy-2'-oxopentyl)-amino-4-oxopyrimidine <=> 7,8-Dihydroneopterin 3'-triphosphate. 7,8-Dihydroneopterin 3'-triphosphate + H2O <=> 2,5-Diamino-6-(5'-triphosphoryl-3',4'-trihydroxy-2'-oxopentyl)-amino-4-oxopyrimidine (R04639, EC 3.5.4.16). Catalysed by GTP cyclohydrolase IA: CBP34_15625.
Step 5: 7,8-Dihydroneopterin 3'-triphosphate <=> Dihydroneopterin phosphate. 7,8-Dihydroneopterin 3'-triphosphate + H2O <=> Dihydroneopterin phosphate + Diphosphate (R04638, EC 3.6.1.67). Catalysed by dihydroneopterin triphosphate diphosphatase: CBP34_15640.
Step 6: Dihydroneopterin phosphate <=> 7,8-Dihydroneopterin. Reaction R04621. No gene is listed for this step.
- Alternative to steps 5-6: 7,8-Dihydroneopterin 3'-triphosphate <=> 7,8-Dihydroneopterin. 7,8-Dihydroneopterin 3'-triphosphate + 3 H2O <=> 7,8-Dihydroneopterin + 3 Orthophosphate (R04620, EC 3.1.3.1). Catalysed by alkaline phosphatase D: CBP34_03645, CBP34_13405.
Step 7: 7,8-Dihydroneopterin <=> 6-(Hydroxymethyl)-7,8-dihydropterin. 7,8-Dihydroneopterin <=> Glycolaldehyde + 6-(Hydroxymethyl)-7,8-dihydropterin (R03504, EC 4.1.2.25). Catalysed by 7,8-dihydroneopterin aldolase/epimerase/oxygenase: CBP34_02360.
Step 8: 6-(Hydroxymethyl)-7,8-dihydropterin <=> 6-Hydroxymethyl-7,8-dihydropterin diphosphate. ATP + 6-(Hydroxymethyl)-7,8-dihydropterin <=> AMP + 6-Hydroxymethyl-7,8-dihydropterin diphosphate (R03503, EC 2.7.6.3). Catalysed by 2-amino-4-hydroxy-6-hydroxymethyldihydropteridine diphosphokinase: CBP34_04860.
Step 9: From the product of step 7: 6-(Hydroxymethyl)-7,8-dihydropterin <=> Dihydropteroate. 6-(Hydroxymethyl)-7,8-dihydropterin + 4-Aminobenzoate <=> Dihydropteroate + H2O (R03066, EC 2.5.1.15). Catalysed by dihydropteroate synthase: CBP34_12785.
Step 10: From the product of step 8: 6-Hydroxymethyl-7,8-dihydropterin diphosphate <=> Dihydropteroate. 6-Hydroxymethyl-7,8-dihydropterin diphosphate + 4-Aminobenzoate <=> Diphosphate + Dihydropteroate (R03067, EC 2.5.1.15). Catalysed by dihydropteroate synthase: CBP34_12785.
Step 11: Dihydropteroate <=> Dihydrofolate. ATP + Dihydropteroate + L-Glutamate <=> ADP + Orthophosphate + Dihydrofolate (R02237, EC 6.3.2.12, 6.3.2.17). Catalysed by dihydrofolate synthase / folylpolyglutamate synthase: CBP34_11910.
Step 12: Dihydrofolate <=> Tetrahydrofolate. Tetrahydrofolate + NAD+ <=> Dihydrofolate + NADH + H+ (R00936, EC 1.5.1.3). Catalysed by dihydrofolate reductase: CBP34_13040. Alternatively: Tetrahydrofolate + NADP+ <=> Dihydrofolate + NADPH + H+ (R00939, EC 1.5.1.3). Catalysed by dihydrofolate reductase: CBP34_13040.

[Citrate cycle (TCA cycle, Krebs cycle) (module M00009, complete in this genome)]
Step 1: Acetyl-CoA + Oxaloacetate <=> Citrate. Citrate + CoA <=> Acetyl-CoA + H2O + Oxaloacetate (R00351, EC 2.3.3.1). Catalysed by citrate synthase: CBP34_06060.
Step 2: Citrate <=> Isocitrate. Citrate <=> cis-Aconitate + H2O (R01325, EC 4.2.1.3). Catalysed by aconitate hydratase: acnA (CBP34_04720); aconitate hydratase 2 / 2-methylisocitrate dehydratase: CBP34_06110. Then: Isocitrate <=> cis-Aconitate + H2O (R01900, EC 4.2.1.3). Catalysed by aconitate hydratase: acnA; aconitate hydratase 2 / 2-methylisocitrate dehydratase: CBP34_06110. Alternatively: Citrate <=> Isocitrate (R01324, EC 4.2.1.3). Catalysed by aconitate hydratase: acnA; aconitate hydratase 2 / 2-methylisocitrate dehydratase: CBP34_06110.
Step 3: Isocitrate <=> 2-Oxoglutarate. Isocitrate + NADP+ <=> Oxalosuccinate + NADPH + H+ (R01899, EC 1.1.1.42). Catalysed by isocitrate dehydrogenase: CBP34_09040, CBP34_09045. Then: Oxalosuccinate <=> 2-Oxoglutarate + CO2 (R00268, EC 1.1.1.42). Catalysed by isocitrate dehydrogenase: CBP34_09040, CBP34_09045. Alternatively: Isocitrate + NADP+ <=> 2-Oxoglutarate + CO2 + NADPH + H+ (R00267, EC 1.1.1.42). Catalysed by isocitrate dehydrogenase: CBP34_09040, CBP34_09045.
Step 4: 2-Oxoglutarate + Enzyme N6-(lipoyl)lysine => [Dihydrolipoyllysine-residue succinyltransferase] S-succinyldihydrolipoyllysine. 2-Oxoglutarate + Thiamin diphosphate <=> 3-Carboxy-1-hydroxypropyl-ThPP + CO2 (R00621, EC 1.2.4.2). Catalysed by 2-oxoglutarate dehydrogenase E1 component: CBP34_08725. Then: 3-Carboxy-1-hydroxypropyl-ThPP + Enzyme N6-(lipoyl)lysine <=> [Dihydrolipoyllysine-residue succinyltransferase] S-succinyldihydrolipoyllysine + Thiamin diphosphate (R03316, EC 1.2.4.2). Catalysed by 2-oxoglutarate dehydrogenase E1 component: CBP34_08725. Alternatively: 2-Oxoglutarate + Enzyme N6-(lipoyl)lysine <=> [Dihydrolipoyllysine-residue succinyltransferase] S-succinyldihydrolipoyllysine + CO2 (R01700, EC 1.2.4.2). Catalysed by 2-oxoglutarate dehydrogenase E1 component: CBP34_08725.
Step 5: [Dihydrolipoyllysine-residue succinyltransferase] S-succinyldihydrolipoyllysine => Succinyl-CoA + Enzyme N6-(dihydrolipoyl)lysine. Succinyl-CoA + Enzyme N6-(dihydrolipoyl)lysine <=> CoA + [Dihydrolipoyllysine-residue succinyltransferase] S-succinyldihydrolipoyllysine (R02570, EC 2.3.1.61). Catalysed by 2-oxoglutarate dehydrogenase E2 component (dihydrolipoamide succinyltransferase): CBP34_08730.
Step 6: Enzyme N6-(dihydrolipoyl)lysine <=> Enzyme N6-(lipoyl)lysine. Enzyme N6-(dihydrolipoyl)lysine + NAD+ <=> Enzyme N6-(lipoyl)lysine + NADH + H+ (R07618, EC 1.8.1.4). Catalysed by dihydrolipoyl dehydrogenase: CBP34_08735, CBP34_10030.
Step 7: Succinyl-CoA <=> Succinate. ATP + Succinate + CoA <=> ADP + Orthophosphate + Succinyl-CoA (R00405, EC 6.2.1.5). Catalysed by succinyl-CoA synthetase alpha subunit: CBP34_18565; succinyl-CoA synthetase beta subunit: CBP34_18560. Alternatively: Succinyl-CoA + Acetate <=> Acetyl-CoA + Succinate (R10343, EC 2.8.3.18). Catalysed by succinyl-CoA:acetate CoA-transferase: CBP34_00310.
Step 8: Succinate <=> Fumarate. Quinone + Succinate <=> Hydroquinone + Fumarate (R02164, EC 1.3.5.1). Catalysed by succinate dehydrogenase flavoprotein subunit: CBP34_06075; succinate dehydrogenase iron-sulfur subunit: sdhB (CBP34_06070); succinate dehydrogenase cytochrome b subunit: CBP34_06085; succinate dehydrogenase membrane anchor subunit: CBP34_06080.
Step 9: Fumarate <=> (S)-Malate. (S)-Malate <=> Fumarate + H2O (R01082, EC 4.2.1.2). Catalysed by fumarate hydratase, class I: CBP34_07405; fumarate hydratase, class II: CBP34_07410.
Step 10: (S)-Malate <=> Oxaloacetate. (S)-Malate + NAD+ <=> Oxaloacetate + NADH + H+ (R00342, EC 1.1.1.37). Catalysed by malate dehydrogenase: CBP34_06095.

[De novo purine biosynthesis, PRPP + glutamine => IMP (module M00048, complete in this genome)]
Step 1: 5-Phospho-alpha-D-ribose 1-diphosphate + L-Glutamine <=> 5-Phosphoribosylamine. 5-Phosphoribosylamine + Diphosphate + L-Glutamate <=> L-Glutamine + 5-Phospho-alpha-D-ribose 1-diphosphate + H2O (R01072, EC 2.4.2.14). Catalysed by amidophosphoribosyltransferase: CBP34_11895.
Step 2: 5-Phosphoribosylamine <=> 5'-Phosphoribosylglycinamide. ATP + 5-Phosphoribosylamine + Glycine <=> ADP + Orthophosphate + 5'-Phosphoribosylglycinamide (R04144, EC 6.3.4.13). Catalysed by phosphoribosylamine---glycine ligase: CBP34_08875.
